gaz_fluxes_update (AzizBenA/iABA974_SoF1_GEM): Nucleotides and nucleic acids
Organism: an organism or community that the file does not name
5 reactions and 4 genes.
The model file names no subsystems; reactions are grouped by the subsystem or pathway that their identifiers have in BiGG, VMH, KEGG or MetaCyc, so a group may be only a fragment of its pathway.

- 3 CMP + H2O <=> Cytidine + Phosphate in the cytosol. 3  nucleotidase  3  cMP (EC 3.1.3.6), encoded by AAFOLC_07175. Rhea 27894, 27895; KEGG R02370; MetaNetX MNXR94934.
- Guanosine 3 phosphate + H2O <=> Guanosine + Phosphate in the cytosol. 3  nucleotidase  guanosine 3  phosphate (EC 3.1.3.6), encoded by AAFOLC_07175. Rhea 27862, 27863; KEGG R02148; MetaNetX MNXR94936.
- ATP + Deoxycytidine => ADP + DCMP + H+ in the cytosol. Deoxycytidine kinase (EC 2.7.1.145, 2.7.1.213, 2.7.1.74), no gene assigned. Rhea 46040, 46041; KEGG R01666; MetaNetX MNXR95433.
- ATP + N2-Formyl-N1-(5-phospho-D-ribosyl)glycinamide + L-Glutamine + H2O => ADP + 2-(Formamido)-N1-(5-phospho-D-ribosyl)acetamidine + L-Glutamate + H+ + Phosphate in the cytosol. Phosphoribosylformylglycinamidine synthase (EC 6.3.5.3), encoded by AAFOLC_14460 and AAFOLC_14465. Rhea 17129, 17130; MetaNetX MNXR138721.
- 2 H2O + O2 + Urate => Allantoin + CO2 + Hydrogen peroxide in the cytosol. Uricase (EC 1.7.3.3), encoded by AAFOLC_18140. Rhea 30651, 30652; MetaNetX MNXR105159.

Genes: AAFOLC_07175, AAFOLC_14460, AAFOLC_14465, AAFOLC_18140